# 2-Oxocarboxylic acid metabolism - Tardiphaga sp. vice154
KEGG pathway tarv01210
Organism: Tardiphaga sp. vice154 (Prokaryotes > Bacteria > Alphaproteobacteria > Tardiphaga)
Derived from the reference map by orthology, which does not show that the pathway is active here.
Only part of this genome's gene assignments is listed here.
Class: Pathway map

[Valine/isoleucine biosynthesis, pyruvate => valine / 2-oxobutanoate => isoleucine (module M00019, complete in this genome)]
1. Pyruvate => (S)-2-Acetolactate. (S)-2-Acetolactate + CO2 <=> 2 Pyruvate (R00226, EC 2.2.1.6). Catalysed by acetolactate synthase I/II/III large subunit: FIU28_19570; acetolactate synthase I/III small subunit: ilvN (FIU28_20030).
2. (S)-2-Acetolactate <=> 3-Hydroxy-3-methyl-2-oxobutanoic acid (R05071, EC 1.1.1.86). Catalysed by ketol-acid reductoisomerase: ilvC (FIU28_20020).
3. 3-Hydroxy-3-methyl-2-oxobutanoic acid => (R)-2,3-Dihydroxy-3-methylbutanoate. (R)-2,3-Dihydroxy-3-methylbutanoate + NADP+ <=> 3-Hydroxy-3-methyl-2-oxobutanoic acid + NADPH + H+ (R04440, EC 1.1.1.86). Catalysed by ketol-acid reductoisomerase: ilvC.
  Alternative to steps 2-3: (S)-2-Acetolactate => (R)-2,3-Dihydroxy-3-methylbutanoate. (R)-2,3-Dihydroxy-3-methylbutanoate + NADP+ <=> (S)-2-Acetolactate + NADPH + H+ (R04439, EC 1.1.1.86). Catalysed by ketol-acid reductoisomerase: ilvC.
4. (R)-2,3-Dihydroxy-3-methylbutanoate => 3-Methyl-2-oxobutanoic acid. Reaction R04441.
5. 3-Methyl-2-oxobutanoic acid <=> L-Valine. Reaction R01214.
6. New starting compound: 2-Oxobutanoate => (S)-2-Aceto-2-hydroxybutanoate. Pyruvate + 2-Oxobutanoate <=> (S)-2-Aceto-2-hydroxybutanoate + CO2 (R08648, EC 2.2.1.6). Catalysed by acetolactate synthase I/II/III large subunit: FIU28_19570; acetolactate synthase I/III small subunit: ilvN.
7. (S)-2-Aceto-2-hydroxybutanoate <=> (R)-3-Hydroxy-3-methyl-2-oxopentanoate (R05069, EC 1.1.1.86). Catalysed by ketol-acid reductoisomerase: ilvC.
8. (R)-3-Hydroxy-3-methyl-2-oxopentanoate => (R)-2,3-Dihydroxy-3-methylpentanoate. (R)-2,3-Dihydroxy-3-methylpentanoate + NADP+ <=> (R)-3-Hydroxy-3-methyl-2-oxopentanoate + NADPH + H+ (R05068, EC 1.1.1.86). Catalysed by ketol-acid reductoisomerase: ilvC.
9. (R)-2,3-Dihydroxy-3-methylpentanoate => (S)-3-Methyl-2-oxopentanoic acid. Reaction R05070.
10. (S)-3-Methyl-2-oxopentanoic acid <=> L-Isoleucine. Reaction R02199.

[Citrate cycle, first carbon oxidation, oxaloacetate => 2-oxoglutarate (module M00010, complete in this genome)]
1. Oxaloacetate + Acetyl-CoA => Citrate. Citrate + CoA <=> Acetyl-CoA + H2O + Oxaloacetate (R00351, EC 2.3.3.1). Catalysed by citrate synthase: gltA (FIU28_12730).
2. Citrate => Isocitrate. Citrate <=> cis-Aconitate + H2O (R01325, EC 4.2.1.3). Catalysed by aconitate hydratase A / 2-methylisocitrate dehydratase: acnA (FIU28_01960). Then: Isocitrate <=> cis-Aconitate + H2O (R01900, EC 4.2.1.3). Catalysed by aconitate hydratase A / 2-methylisocitrate dehydratase: acnA. Alternatively: Citrate <=> Isocitrate (R01324, EC 4.2.1.3). Catalysed by aconitate hydratase A / 2-methylisocitrate dehydratase: acnA.
3. Isocitrate => 2-Oxoglutarate. Reaction R01899 then R00268 or R00267 or R00709.

[Leucine biosynthesis, 2-oxoisovalerate => 2-oxoisocaproate (module M00432, complete in this genome)]
1. 3-Methyl-2-oxobutanoic acid + Acetyl-CoA => alpha-Isopropylmalate. Reaction R01213.
2. alpha-Isopropylmalate => (2R,3S)-3-Isopropylmalate. alpha-Isopropylmalate <=> 2-Isopropylmaleate + H2O (R03968, EC 4.2.1.33). Catalysed by 3-isopropylmalate/(R)-2-methylmalate dehydratase large subunit: leuC (FIU28_02065); 3-isopropylmalate/(R)-2-methylmalate dehydratase small subunit: leuD (FIU28_02130). Then: (2R,3S)-3-Isopropylmalate <=> 2-Isopropylmaleate + H2O (R04001, EC 4.2.1.33). Catalysed by 3-isopropylmalate/(R)-2-methylmalate dehydratase large subunit: leuC; 3-isopropylmalate/(R)-2-methylmalate dehydratase small subunit: leuD.
3. (2R,3S)-3-Isopropylmalate => 4-Methyl-2-oxopentanoate. (2R,3S)-3-Isopropylmalate + NAD+ <=> (2S)-2-Isopropyl-3-oxosuccinate + NADH + H+ (R04426, EC 1.1.1.85). Catalysed by 3-isopropylmalate dehydrogenase: leuB (FIU28_02165). Then: 4-Methyl-2-oxopentanoate + CO2 <=> (2S)-2-Isopropyl-3-oxosuccinate (R01652). Non-enzymatic.

[Isoleucine biosynthesis, pyruvate => 2-oxobutanoate (module M00535, partly present)]
1. Pyruvate => (R)-2-Methylmalate. Reaction R07399.
2. (R)-2-Methylmalate => 2-Methylmaleate. (R)-2-Methylmalate <=> 2-Methylmaleate + H2O (R03896, EC 4.2.1.35). Catalysed by 3-isopropylmalate/(R)-2-methylmalate dehydratase large subunit: leuC; 3-isopropylmalate/(R)-2-methylmalate dehydratase small subunit: leuD.
3. 2-Methylmaleate => D-erythro-3-Methylmalate. 2-Methylmaleate + H2O <=> D-erythro-3-Methylmalate (R03898, EC 4.2.1.35). Catalysed by 3-isopropylmalate/(R)-2-methylmalate dehydratase large subunit: leuC; 3-isopropylmalate/(R)-2-methylmalate dehydratase small subunit: leuD.
4. D-erythro-3-Methylmalate => 2-Oxobutanoate. 2-Oxobutanoate + CO2 + NADH + H+ <=> D-erythro-3-Methylmalate + NAD+ (R00994, EC 1.1.1.85). Catalysed by 3-isopropylmalate dehydrogenase: leuB.

[Further reactions]
  N-Acetyl-L-glutamate => N-Acetyl-L-glutamate 5-phosphate. ATP + N-Acetyl-L-glutamate <=> ADP + N-Acetyl-L-glutamate 5-phosphate (R02649, EC 2.7.2.8). Catalysed by acetylglutamate kinase: argB (FIU28_23755).
  N-Acetyl-L-glutamate 5-phosphate => N-Acetyl-L-glutamate 5-semialdehyde. N-Acetyl-L-glutamate 5-semialdehyde + Orthophosphate + NADP+ <=> N-Acetyl-L-glutamate 5-phosphate + NADPH + H+ (R03443, EC 1.2.1.38). Catalysed by N-acetyl-gamma-glutamyl-phosphate reductase: argC (FIU28_13895).
  2-Oxoglutarate => Succinyl-CoA. 2-Oxoglutarate + CoA + NAD+ <=> Succinyl-CoA + CO2 + NADH + H+ (R08549, EC 1.2.1.105). Catalysed by 2-oxoglutarate dehydrogenase E2 component (dihydrolipoamide succinyltransferase): odhB (FIU28_01865).
  2-Oxoadipate => Glutaryl-CoA. 2-Oxoadipate + CoA + NAD+ <=> Glutaryl-CoA + CO2 + NADH + H+ (R01933, EC 1.2.1.-). Catalysed by 2-oxoglutarate dehydrogenase E2 component (dihydrolipoamide succinyltransferase): odhB.
  Pyruvate => Acetyl-CoA. Pyruvate + CoA + NAD+ <=> Acetyl-CoA + CO2 + NADH + H+ (R00209, EC 1.2.1.104). Catalysed by pyruvate dehydrogenase E1 component subunit alpha: pdhA (FIU28_12915).
  alpha-Isopropylmalate => (2R,3S)-3-Isopropylmalate. (2R,3S)-3-Isopropylmalate <=> alpha-Isopropylmalate (R10170, EC 4.2.1.33). Catalysed by 3-isopropylmalate/(R)-2-methylmalate dehydratase large subunit: leuC; 3-isopropylmalate/(R)-2-methylmalate dehydratase small subunit: leuD.
  (2R,3S)-3-Isopropylmalate => 4-Methyl-2-oxopentanoate. (2R,3S)-3-Isopropylmalate + NAD+ <=> 4-Methyl-2-oxopentanoate + CO2 + NADH + H+ (R10052, EC 1.1.1.85). Catalysed by 3-isopropylmalate dehydrogenase: leuB.
  L-Alanine <=> Pyruvate. L-Alanine + Glyoxylate <=> Pyruvate + Glycine (R00369, EC 2.6.1.44). Catalysed by alanine-glyoxylate transaminase / serine-glyoxylate transaminase / serine-pyruvate transaminase: FIU28_02840.
  2-(2'-Methylthio)ethylmalic acid <=> 3-(2'-Methylthio)ethylmalic acid (R08620, EC 4.2.1.170). Catalysed by 3-isopropylmalate/(R)-2-methylmalate dehydratase large subunit: leuC.
  2-(3'-Methylthio)propylmalic acid <=> 3-(3'-Methylthio)propylmalic acid (R08624, EC 4.2.1.170). Catalysed by 3-isopropylmalate/(R)-2-methylmalate dehydratase large subunit: leuC.
  2-(4'-Methylthio)butylmalic acid <=> 3-(4'-Methylthio)butylmalic acid (R08628, EC 4.2.1.170). Catalysed by 3-isopropylmalate/(R)-2-methylmalate dehydratase large subunit: leuC.
  2-(5'-Methylthio)pentylmalic acid <=> 3-(5'-Methylthio)pentylmalic acid (R08634, EC 4.2.1.170). Catalysed by 3-isopropylmalate/(R)-2-methylmalate dehydratase large subunit: leuC.
  2-(6'-Methylthio)hexylmalic acid <=> 3-(6'-Methylthio)hexylmalic acid (R08641, EC 4.2.1.170). Catalysed by 3-isopropylmalate/(R)-2-methylmalate dehydratase large subunit: leuC.
  2-(7'-Methylthio)heptylmalic acid <=> 3-(7'-Methylthio)heptylmalic acid (R08645, EC 4.2.1.170). Catalysed by 3-isopropylmalate/(R)-2-methylmalate dehydratase large subunit: leuC.

[Modules complete in this genome]
  Valine/isoleucine biosynthesis, pyruvate => valine / 2-oxobutanoate => isoleucine (M00019)
  Ornithine biosynthesis, glutamate => ornithine (M00028)
  Citrate cycle, first carbon oxidation, oxaloacetate => 2-oxoglutarate (M00010)
  Citrate cycle, second carbon oxidation, 2-oxoglutarate => oxaloacetate (M00011)
  Leucine biosynthesis, 2-oxoisovalerate => 2-oxoisocaproate (M00432)
